Pathway: Biosynthesis of unsaturated fatty acids - Alteromonas macleodii Balearic Sea AD45
KEGG pathway amb01040
Organism: Alteromonas macleodii Balearic Sea AD45 (Prokaryotes > Bacteria > other Gammaproteobacteria > Alteromonas)
Derived from the reference map by orthology, which does not show that the pathway is active here.
Class: Metabolism > Lipid metabolism

## Reactions
Palmitoyl-CoA => Hexadecanoic acid. Palmitoyl-CoA + H2O <=> CoA + Hexadecanoic acid (R01274, EC 3.1.2.2, 3.1.2.20, 3.1.2.-). Catalysed by acyl-CoA thioesterase I: AMBAS45_06705; acyl-CoA thioesterase II: AMBAS45_10005.
Stearoyl-CoA => Oleoyl-CoA. Stearoyl-CoA + 2 Ferrocytochrome b5 + Oxygen + 2 H+ <=> Oleoyl-CoA + 2 Ferricytochrome b5 + 2 H2O (R02222, EC 1.14.19.1). Catalysed by stearoyl-CoA desaturase (Delta-9 desaturase): AMBAS45_16260.
Links Stearoyl-CoA and Oleoyl-CoA. Stearoyl-CoA + NADPH + H+ + Oxygen <=> Oleoyl-CoA + NADP+ + 2 H2O (R12048, EC 1.14.19.-). Catalysed by NADPH-dependent stearoyl-CoA 9-desaturase: AMBAS45_05640; stearoyl-CoA 9-desaturase NADPH oxidoreductase: AMBAS45_05645.
Palmitoyl-CoA => Palmitoleoyl-CoA. Palmitoyl-CoA + 2 Ferrocytochrome b5 + Oxygen + 2 H+ <=> Palmitoleoyl-CoA + 2 Ferricytochrome b5 + 2 H2O (R12173, EC 1.14.19.1). Catalysed by stearoyl-CoA desaturase (Delta-9 desaturase): AMBAS45_16260.
